Galactose metabolism in Enhydrobacter aerosaccus ATCC 27094
Subsystem of EMBL GEMs Enhydrobacter aerosaccus ATCC 27094, a genome-scale metabolic model of Enhydrobacter aerosaccus ATCC 27094. It holds 5 reactions and 1 gene.
The model file names no subsystems; reactions are grouped by the subsystem or pathway that their identifiers have in BiGG, VMH, KEGG or MetaCyc, so a group may be only a fragment of its pathway.

1. 6-phospho-beta-galactosidase (6PGALSZ)
   H2O + Lactose-6-phosphate -> D-Glucose + D-Galactose 6-phosphate  (cytosol)
   Genes: WP_085935360.1

2. Galactose-6-phosphate isomerase (GAL6PI)
   D-Galactose 6-phosphate <-> D-Tagatose 6-phosphate  (cytosol)

3. Galactose 1 phosphate uridylyltransferase (GALT), EC 2.7.7.64
   Alpha-D-Galactose 1-phosphate + H+ + UTP <-> Diphosphate + UDPgalactose  (cytosol)

4. Beta-glucuronidase (tryptophanyl) (GLCAASE3)
   H2O + Tryptophanyl-beta-D-glucuronide -> D-Glucuronate + H+ + L-Tryptophan  (cytosol)

5. Glucuronosyltransferase (tryptophanyl) (GLCURT)
   L-Tryptophan + UDP-D-glucuronate <-> UDP + Tryptophanyl-beta-D-glucuronide  (cytosol)